NceranaePA08_1199 (maureencarey/paradigm): Reactions with no subsystem
Organism: an organism or community that the file does not name
66 reactions and 19 genes.

1. Glutaredoxin reductase, EC 1.8.4.2
   Glutaredoxin (oxidized) + 2 Reduced glutathione → Glutaredoxin (reduced) + Oxidized glutathione  (cytosol)
   Genes: AAJ76_3300014604-t41_1-p1

2. Inorganic pyrophosphatase
   H2O + Diphosphate → 2 Phosphate  (cytosol)
   Genes: AAJ76_900075697-t41_1-p1

3. Fructose-bisphosphate aldolase
   Beta-D-Fructose 1,6-bisphosphate → Dihydroxyacetone phosphate + Glyceraldehyde 3-phosphate  (cytosol)
   Genes: AAJ76_5000123970-t41_1-p1

4. Sedoheptulose 1,7-bisphosphate D-glyceraldehyde-3-phosphate-lyase
   Dihydroxyacetone phosphate + D-Erythrose 4-phosphate → Sedoheptulose 1,7-bisphosphate  (cytosol)
   Genes: AAJ76_5000123970-t41_1-p1

5. Pyruvate dehydrogenase (lipoamide), chloroplast irreversible
   2-(alpha-Hydroxyethyl)thiamine diphosphate + Lipoamide → S-Acetyldihydrolipoamide + Thiamine diphosphate  (cytosol)
   Genes: AAJ76_3800023583-t41_1-p1 and AAJ76_730007221-t41_1-p1

6. 3-methyl-2-oxobutanoate dehydrogenase
   3-Methyl-2-oxobutanoate + H+ + Thiamine diphosphate → 2-Methyl-1-hydroxypropyl-ThPP + CO2  (cytosol)
   Genes: AAJ76_730007221-t41_1-p1

7. 3-methyl-2-oxobutanoate dehydrogenase, 2-Methyl-1-hydroxypropyl-ThPP transforming
   2-Methyl-1-hydroxypropyl-ThPP + Lipoamide → S-(2-Methylpropanoyl)-dihydrolipoamide + Thiamine diphosphate  (cytosol)
   Genes: AAJ76_730007221-t41_1-p1

8. 3-methyl-2-oxobutanoate dehydrogenase, 3-Methyl-2-oxopentanoate transforming
   (S)-3-Methyl-2-oxopentanoate + H+ + Thiamine diphosphate → 2-Methyl-1-hydroxybutyl-ThPP + CO2  (cytosol)
   Genes: AAJ76_730007221-t41_1-p1

9. 3-methyl-2-oxobutanoate dehydrogenase, 2-Methyl-1-hydroxybutyl-ThPP transforming
   2-Methyl-1-hydroxybutyl-ThPP + Lipoamide → S-(2-Methylbutanoyl)-dihydrolipoamide + Thiamine diphosphate  (cytosol)
   Genes: AAJ76_730007221-t41_1-p1

10. 3-methyl-2-oxobutanoate dehydrogenase, 4-Methyl-2-oxopentanoate transforming
   4-Methyl-2-oxopentanoate + H+ + Thiamine diphosphate → 3-Methyl-1-hydroxybutyl-ThPP + CO2  (cytosol)
   Genes: AAJ76_730007221-t41_1-p1

11. 3-methyl-2-oxobutanoate dehydrogenase, 3-Methyl-1-hydroxybutyl-ThPP transforming
   3-Methyl-1-hydroxybutyl-ThPP + Lipoamide → S-(3-Methylbutanoyl)-dihydrolipoamide + Thiamine diphosphate  (cytosol)
   Genes: AAJ76_730007221-t41_1-p1

12. Pyruvate dehydrogenase (lipoamide), mitochondrial irreversible
   2-(alpha-Hydroxyethyl)thiamine diphosphate + Lipoamide → S-Acetyldihydrolipoamide + Thiamine diphosphate  (cytosol)
   Genes: (AAJ76_3800023583-t41_1-p1 and AAJ76_730007221-t41_1-p1) or AAJ76_730007221-t41_1-p1

13. Fatty acid oxidation
   6 CoA + 6 H2O + 6 NAD+ + NADPH + 6 O2 + Tetradecenoyl-CoA (n-C14:1CoA) → 7 Acetyl-CoA + 6 Hydrogen peroxide + 5 H+ + 6 NADH + NADP+  (cytosol)
   Genes: AAJ76_600069452-t41_1-p1

14. Acetyl-CoA:glycine C-acetyltransferase
   Acetyl-CoA + Glycine → L-2-Amino-3-oxobutanoate + CoA + H+  (cytosol)
   Genes: AAJ76_5600021672-t41_1-p1

15. Fatty acid oxidation
   7 CoA + 7 H2O + Hexadecenoyl-CoA (n-C16:1CoA) + 7 NAD+ + 6 O2 → 8 Acetyl-CoA + 6 Hydrogen peroxide + 7 H+ + 7 NADH  (cytosol)
   Genes: AAJ76_600069452-t41_1-p1

16. Fatty acid oxidation
   8 CoA + 8 H2O + 8 NAD+ + NADPH + 8 O2 + Octadecenoyl-CoA (n-C18:1CoA) → 9 Acetyl-CoA + 8 Hydrogen peroxide + 7 H+ + 8 NADH + NADP+  (cytosol)
   Genes: AAJ76_600069452-t41_1-p1

17. Fatty acid oxidation
   8 CoA + 8 H2O + 8 NAD+ + 7 O2 + Octadecenoyl-CoA (n-C18:1CoA) → 9 Acetyl-CoA + 7 Hydrogen peroxide + 8 H+ + 8 NADH  (cytosol)
   Genes: AAJ76_600069452-t41_1-p1

18. Fatty acid oxidation
   8 CoA + 8 H2O + 8 NAD+ + 2 NADPH + 8 O2 + Octadecynoyl CoA n C182CoA → 9 Acetyl-CoA + 8 Hydrogen peroxide + 6 H+ + 8 NADH + 2 NADP+  (cytosol)
   Genes: AAJ76_600069452-t41_1-p1

19. Fatty acid oxidation
   8 CoA + 8 H2O + 8 NAD+ + NADPH + 7 O2 + Octadecynoyl CoA n C182CoA → 9 Acetyl-CoA + 7 Hydrogen peroxide + 7 H+ + 8 NADH + NADP+  (cytosol)
   Genes: AAJ76_600069452-t41_1-p1

20. Fatty acid oxidation
   6 CoA + 6 H2O + 6 NAD+ + 5 O2 + Tetradecenoyl-CoA (n-C14:1CoA) → 7 Acetyl-CoA + 5 Hydrogen peroxide + 6 H+ + 6 NADH  (cytosol)
   Genes: AAJ76_600069452-t41_1-p1

21. Acetyl CoA C acyltransferase  decanoyl CoA   peroxisomal
   3-Oxododecanoyl-CoA + CoA → Acetyl-CoA + Decanoyl-CoA (n-C10:0CoA)  (cytosol)
   Genes: AAJ76_600069452-t41_1-p1

22. Acetyl CoA C acetyltransferase  dodecanoyl   peroxisomal
   3-Oxotetradecanoyl-CoA + CoA → Acetyl-CoA + Dodecanoyl-CoA (n-C12:0CoA)  (cytosol)
   Genes: AAJ76_600069452-t41_1-p1

23. Acetyl CoA acyltransferase  tetradecanoyl CoA   peroxisomal
   3-Oxohexadecanoyl-CoA + CoA → Acetyl-CoA + Tetradecanoyl-CoA (n-C14:0CoA)  (cytosol)
   Genes: AAJ76_600069452-t41_1-p1

24. Fatty acid oxidation
   8 CoA + 8 H2O + 8 NAD+ + 6 O2 + Octadecynoyl CoA n C182CoA → 9 Acetyl-CoA + 6 Hydrogen peroxide + 8 H+ + 8 NADH  (cytosol)
   Genes: AAJ76_600069452-t41_1-p1

25. Fatty acyl ACP synthase  n C182ACP   mitochondrial
   5 H+ + Malonyl-[acyl-carrier protein] + 4 NADPH + 2 O2 + Palmitoyl-ACP (n-C16:0ACP) → Acyl carrier protein + CO2 + 5 H2O + 4 NADP+ + Octadecynoyl ACP n C182ACP  (cytosol)
   Genes: AAJ76_200073441-t41_1-p1

26. Fatty acyl ACP synthase  n C80ACP   mitochondrial  lumped reaction
   Acetyl-ACP + 9 H+ + 3 Malonyl-[acyl-carrier protein] + 6 NADPH → 3 Acyl carrier protein + 3 CO2 + 3 H2O + 6 NADP+ + Octanoyl-ACP (n-C8:0ACP)  (cytosol)
   Genes: AAJ76_200073441-t41_1-p1

27. Fatty acyl ACP synthase  n C100ACP   mitochondrial
   3 H+ + Malonyl-[acyl-carrier protein] + 2 NADPH + Octanoyl-ACP (n-C8:0ACP) → Acyl carrier protein + CO2 + Decanoyl-ACP (n-C10:0ACP) + H2O + 2 NADP+  (cytosol)
   Genes: AAJ76_200073441-t41_1-p1

28. Phosphoethanolamine lipid IVa transport via vector periplasm to extracellular
   Periplasmic lipid A binding protein + 1' Phosphoethanolamin lipidIVa → 1' Phosphoethanolamin lipidIVa  (extracellular space)
   Genes: AAJ76_2600035285-t41_1-p1

29. Fatty acyl ACP synthase  n C141ACP   mitochondrial
   Dodecanoyl-ACP (n-C12:0ACP) + 4 H+ + Malonyl-[acyl-carrier protein] + 3 NADPH + O2 → Acyl carrier protein + CO2 + 3 H2O + 3 NADP+ + Cis-tetradec-7-enoyl-[acyl-carrier protein] (n-C14:1)  (cytosol)
   Genes: AAJ76_200073441-t41_1-p1

30. Fatty acyl ACP synthase  n C181ACP   mitochondrial
   4 H+ + Malonyl-[acyl-carrier protein] + 3 NADPH + O2 + Palmitoyl-ACP (n-C16:0ACP) → Acyl carrier protein + CO2 + 3 H2O + 3 NADP+ + Cis-octadec-11-enoyl-[acyl-carrier protein] (n-C18:1)  (cytosol)
   Genes: AAJ76_200073441-t41_1-p1

31. Hexanoyl-CoA:acetyl-CoA C-acyltransferase
   3-Oxooctanoyl-CoA + CoA → Acetyl-CoA + Hexanoyl-CoA (n-C6:0CoA)  (cytosol)
   Genes: AAJ76_600069452-t41_1-p1

32. Heme O monooxygenase  mitochondrial
   Heme O C49H56FeN4O5 + NADH + O2 → H2O + Heme A C49H55FeN4O6 + NAD+  (cytosol)
   Genes: AAJ76_400085103-t41_1-p1

33. KATp
   3-Oxoacyl-CoA + CoA → Acetyl-CoA + Acyl-CoA  (cytosol)
   Genes: AAJ76_600069452-t41_1-p1

34. Acetyl CoA acyltransferase  tetracosanoyl CoA   peroxisomal
   3 Oxohexacosyl CoA + CoA → Acetyl-CoA + Tetracosanoyl CoA n C240CoA  (cytosol)
   Genes: AAJ76_600069452-t41_1-p1

35. Fatty acid oxidation  tetradecansoyl CoA   peroxisomal
   3 CoA + 3 H2O + 3 NAD+ + 3 O2 + Tetracosanoyl CoA n C240CoA → 3 Acetyl-CoA + 3 Hydrogen peroxide + 3 H+ + 3 NADH + Stearoyl-CoA (n-C18:0CoA)  (cytosol)
   Genes: AAJ76_600069452-t41_1-p1

36. ATP:dGDP phosphotransferase, mitochondria
   ATP + DGDP + H+ → ADP + DGTP  (cytosol)
   Genes: AAJ76_2000044444-t41_1-p1

37. 3-Hydroxy-2-methylpropanoate:NAD+ oxidoreductase
   (S)-3-Hydroxyisobutyrate + NAD+ → H+ + (S)-Methylmalonate semialdehyde + NADH  (cytosol)
   Genes: AAJ76_3300043545-t41_1-p1

38. Glycolipid 1 2 alpha D mannosyltransferase  Golgi apparatus
   GDP-D-mannose + alpha D mannosyl 2 beta D mannosyl diacetylchitobiosyldiphosphodolichol → GDP + H+ + alpha D mannosyl 3 beta D mannosyl diacetylchitodiphosphodolichol  (cytosol)
   Genes: AAJ76_2200042944-t41_1-p1

39. Glycolipid 1 2 alpha D mannosyltransferase  Golgi apparatus
   GDP-D-mannose + alpha D mannosyl 3 beta D mannosyl diacetylchitodiphosphodolichol → GDP + H+ + alpha D Mannosyl 4 beta D mannosyl diacetylchitobiosyldiphosphodolichol  (cytosol)
   Genes: AAJ76_2200042944-t41_1-p1

40. CDP diacylglycerol  serine O phosphatidyltransferae  yeast specific  mitochondrial
   0.01 CDPdiacylglycerol yeast specific + Glycerol 3-phosphate → CMP + H+ + 0.01 Phosphatidylglycerophosphate yeast specific  (cytosol)
   Genes: AAJ76_1000731-t41_1-p1

41. Glycolate dehydrogenase
   Oxidized ferredoxin + Glycolate → Reduced ferredoxin + Glyoxylate  (cytosol)
   Genes: AAJ76_400085103-t41_1-p1

42. Farnesyl pyrophosphate synthase, chloroplast
   Geranyl diphosphate + Isopentenyl diphosphate → Farnesyl diphosphate + H+ + Diphosphate  (cytosol)
   Genes: AAJ76_3700034885-t41_1-p1

43. Dolichyl phosphate mannose  protein mannosyltransferase  endoplasmic reticular
   Dolichyl phosphate D mannose → Dolichol phosphate C15H27O4P + H+ + Mannan  (cytosol)
   Genes: (AAJ76_1800036836-t41_1-p1 and AAJ76_1800036836-t41_1-p1) or AAJ76_1800036836-t41_1-p1

44. Deoxyhypusine synthase  cytosolicmitochondrial
   H2O + Ubiquinone 6 + Spermidine → 1 3 Diaminopropane + 4-Aminobutanal + Ubiquinol 6  (cytosol)
   Genes: AAJ76_2700019365-t41_1-p1

45. ATP:GDP phosphotransferase, mitochondria
   ATP + GDP + H+ → ADP + GTP  (cytosol)
   Genes: AAJ76_2000044444-t41_1-p1

46. Acetyl CoA C acetyltransferase  octanoyl CoA   peroxisomal
   3-Oxodecanoyl-CoA + CoA → Acetyl-CoA + Octanoyl-CoA (n-C8:0CoA)  (cytosol)
   Genes: AAJ76_600069452-t41_1-p1

47. Fatty acid oxidation  octanoyl CoA   peroxisomal
   3 CoA + 3 H2O + 3 NAD+ + 3 O2 + Octanoyl-CoA (n-C8:0CoA) → 4 Acetyl-CoA + 3 Hydrogen peroxide + 3 H+ + 3 NADH  (cytosol)
   Genes: AAJ76_600069452-t41_1-p1

48. Methionine adenosyltransferase, mitochondria
   ATP + H2O + L-Methionine → S-Adenosyl-L-methionine + H+ + Phosphate + Diphosphate  (cytosol)
   Genes: AAJ76_2600043692-t41_1-p1

49. OHPHM6n
   2-Octaprenyl-6-hydroxyphenol (5 repeating units) + S-Adenosyl-L-methionine → 2-Octaprenyl-6-methoxyphenol (5 repeating units) + S-Adenosyl-L-homocysteine + H+  (cytosol)
   Genes: AAJ76_800061933-t41_1-p1

50. Fructose-bisphosphate aldolase, flagellar
   Beta-D-Fructose 1,6-bisphosphate → Dihydroxyacetone phosphate + Glyceraldehyde 3-phosphate  (cytosol)
   Genes: AAJ76_5000123970-t41_1-p1

51. Butanoyl-CoA:acetyl-CoA C-butanoyltransferase
   3-Oxohexanoyl-CoA + CoA → Acetyl-CoA + Butanoyl-CoA  (cytosol)
   Genes: AAJ76_600069452-t41_1-p1

52. Fructose-bisphosphate aldolase, mitochondria
   Beta-D-Fructose 1,6-bisphosphate → Dihydroxyacetone phosphate + Glyceraldehyde 3-phosphate  (cytosol)
   Genes: AAJ76_5000123970-t41_1-p1

53. Fatty acid oxidation
   7 CoA + 7 H2O + Hexadecenoyl-CoA (n-C16:1CoA) + 7 NAD+ + NADPH + 7 O2 → 8 Acetyl-CoA + 7 Hydrogen peroxide + 6 H+ + 7 NADH + NADP+  (cytosol)
   Genes: AAJ76_600069452-t41_1-p1

54. Fatty acyl ACP synthase  n C161ACP   mitochondrial
   4 H+ + Malonyl-[acyl-carrier protein] + Myristoyl-ACP (n-C14:0ACP) + 3 NADPH + O2 → Acyl carrier protein + CO2 + 3 H2O + Cis-hexadec-9-enoyl-[acyl-carrier protein] (n-C16:1) + 3 NADP+  (cytosol)
   Genes: AAJ76_200073441-t41_1-p1

55. Inorganic diphosphatase
   H2O + Diphosphate → 2 Phosphate  (cytosol)
   Genes: AAJ76_900075697-t41_1-p1

56. generic_biomass
   0.1364 L-Alanine + 0.1349 L-Arginine + 0.6245 L-Asparagine + 0.2994 L-Aspartate + 60.01 ATP + 0.0674 L-Cysteine + 0.1353 L-Glutamine + 0.3505 L-Glutamate + 0.1827 Glycine + 0.1063 L-Histidine + 0.3566 L-Isoleucine + 0.3405 L-Leucine + 0.5124 L-Lysine + 0.1019 L-Methionine + 0.1823 L-Phenylalanine + 0.1085 L-Proline + 0.3055 L-Serine + 0.2045 L-Threonine + 0.02095 L-Tryptophan + 0.1379 L-Tyrosine + 0.203 L-Valine → 59.81 ADP + biomass + 59.81 H+ + 59.806 Phosphate  (cytosol)

57. protein aggregate reaction for biomass
   0.1364 L-Alanyl-tRNA(Ala) + 0.1349 L-Arginyl-tRNA(Arg) + 0.6245 L-Asparaginyl-tRNA(Asn) + 0.2994 L-Aspartyl-tRNA(Asp) + 0.0674 L-Cysteinyl-tRNA(Cys) + 0.1 N Formylmethionyl tRNA + 0.1353 L-Glutaminyl-tRNA(Gln) + 0.3505 L-Glutamyl-tRNA(Glu) + 0.1827 Glycyl-tRNA(Gly) + 0.1063 L-Histidyl-tRNA(His) + 0.3566 L-Isoleucyl-tRNA(Ile) + 0.3405 L-Leucyl-tRNA(Leu) + 0.5124 L-Lysine-tRNA (Lys) + 0.1019 L-Methionyl-tRNA (Met) + 0.1823 L-Phenylalanyl-tRNA(Phe) + 0.1085 L-Prolyl-tRNA(Pro) + 0.3055 L-Seryl-tRNA(Ser) + 0.2045 L-Threonyl-tRNA(Thr) + 0.02095 L-Tryptophanyl-tRNA(Trp) + 0.1379 L-Tyrosyl-tRNA(Tyr) + 0.203 L-Valyl-tRNA(Val) → protein  (cytosol)

58. dgl_prod4
   1 2 Diacyl sn glycerol ditetradec 7 enoyl n C141 → diacyl - phosphatidylglycerol (total)  (cytosol)

59. lipid aggregate reaction for biomass
   0.2 acyl - phosphatidylglycerol (total) + 4 diacyl - phosphatidylglycerol (total) + 35 Phosphatidylcholine (total) + 18 Phosphatidylethanolamine (total) + 1.5 Phosphatidylglycerol (total) + 4.25 Phosphatidylinositol (total) + 0.519 holesterol + 14 Sphingomyelin (generic) + 1.5 triacylglycerols (total) → lipid  (cytosol)

60. dgl_prod8
   1 2 Diacyl sn glycerol dioctadec 11 enoyl n C181 → diacyl - phosphatidylglycerol (total)  (cytosol)

61. dgl_prod3
   1 2 Diacyl sn glycerol ditetradecanoyl n C140 → diacyl - phosphatidylglycerol (total)  (cytosol)

62. dgl_prod7
   1 2 Diacyl sn glycerol dioctadecanoyl n C180 → diacyl - phosphatidylglycerol (total)  (cytosol)

63. dgl_prod2
   1 2 Diacyl sn glycerol didodecanoyl n C120 → diacyl - phosphatidylglycerol (total)  (cytosol)

64. dgl_prod6
   1 2 Diacyl sn glycerol dihexadec 9 enoyl n C161 → diacyl - phosphatidylglycerol (total)  (cytosol)

65. dgl_prod1
   diacylglycerols (total) → diacyl - phosphatidylglycerol (total)  (cytosol)

66. dgl_prod5
   1 2 Diacyl sn glycerol dihexadecanoyl n C160 → diacyl - phosphatidylglycerol (total)  (cytosol)